Lysine biosynthesis - Staphylococcus aureus subsp. aureus USA300_FPR3757 (CA-MRSA)
KEGG pathway saa00300
Organism: Staphylococcus aureus subsp. aureus USA300_FPR3757 (CA-MRSA) (Prokaryotes > Bacteria > Bacilli > Staphylococcus)
Derived from the reference map by orthology, which does not show that the pathway is active here.
Class: Metabolism > Amino acid metabolism

[Lysine biosynthesis, acetyl-DAP pathway, aspartate => lysine (module M00525, partly present)]
1) L-Aspartate => 4-Phospho-L-aspartate. ATP + L-Aspartate <=> ADP + 4-Phospho-L-aspartate (R00480, EC 2.7.2.4). Catalysed by aspartate kinase: SAUSA300_1225, SAUSA300_1286.
2) 4-Phospho-L-aspartate => L-Aspartate 4-semialdehyde. L-Aspartate 4-semialdehyde + Orthophosphate + NADP+ <=> 4-Phospho-L-aspartate + NADPH + H+ (R02291, EC 1.2.1.11). Catalysed by aspartate-semialdehyde dehydrogenase: asd (SAUSA300_1287).
3) L-Aspartate 4-semialdehyde => (2S,4S)-4-Hydroxy-2,3,4,5-tetrahydrodipicolinate. L-Aspartate 4-semialdehyde + Pyruvate <=> (2S,4S)-4-Hydroxy-2,3,4,5-tetrahydrodipicolinate + H2O (R10147, EC 4.3.3.7). Catalysed by 4-hydroxy-tetrahydrodipicolinate synthase: dapA (SAUSA300_1288).
4) (2S,4S)-4-Hydroxy-2,3,4,5-tetrahydrodipicolinate => 2,3,4,5-Tetrahydrodipicolinate. 2,3,4,5-Tetrahydrodipicolinate + NAD+ + H2O <=> (2S,4S)-4-Hydroxy-2,3,4,5-tetrahydrodipicolinate + NADH + H+ (R04198, EC 1.17.1.8). Catalysed by 4-hydroxy-tetrahydrodipicolinate reductase: dapB (SAUSA300_1289). Alternatively: 2,3,4,5-Tetrahydrodipicolinate + NADP+ + H2O <=> (2S,4S)-4-Hydroxy-2,3,4,5-tetrahydrodipicolinate + NADPH + H+ (R04199, EC 1.17.1.8). Catalysed by 4-hydroxy-tetrahydrodipicolinate reductase: dapB.
5) 2,3,4,5-Tetrahydrodipicolinate => N-Acetyl-L-2-amino-6-oxopimelate. 2,3,4,5-Tetrahydrodipicolinate + Acetyl-CoA + H2O <=> N-Acetyl-L-2-amino-6-oxopimelate + CoA (R04364, EC 2.3.1.89). Catalysed by tetrahydrodipicolinate N-acetyltransferase: dapD (SAUSA300_1290).
6) N-Acetyl-L-2-amino-6-oxopimelate => N6-Acetyl-LL-2,6-diaminoheptanedioate. N6-Acetyl-LL-2,6-diaminoheptanedioate + 2-Oxoglutarate <=> N-Acetyl-L-2-amino-6-oxopimelate + L-Glutamate (R04467, EC 2.6.1.-). Catalysed by aminotransferase: SAUSA300_0952.
7) N6-Acetyl-LL-2,6-diaminoheptanedioate <=> LL-2,6-Diaminoheptanedioate. Reaction R02733. No gene is listed for this step.
8) LL-2,6-Diaminoheptanedioate <=> meso-2,6-Diaminoheptanedioate. Reaction R02735. No gene is listed for this step.
9) meso-2,6-Diaminoheptanedioate => L-Lysine. meso-2,6-Diaminoheptanedioate <=> L-Lysine + CO2 (R00451, EC 4.1.1.20). Catalysed by diaminopimelate decarboxylase: lysA (SAUSA300_1293).

[Further reactions]
N-Succinyl-LL-2,6-diaminoheptanedioate => LL-2,6-Diaminoheptanedioate. N-Succinyl-LL-2,6-diaminoheptanedioate + H2O <=> Succinate + LL-2,6-Diaminoheptanedioate (R02734, EC 3.5.1.18). Catalysed by succinyl-diaminopimelate desuccinylase: SAUSA300_1976, SAUSA300_1697.
UDP-N-acetylmuramoyl-L-alanyl-gamma-D-glutamyl-meso-2,6-diaminopimelate => UDP-N-acetylmuramoyl-L-alanyl-D-glutamyl-6-carboxy-L-lysyl-D-alanyl-D-alanine. ATP + UDP-N-acetylmuramoyl-L-alanyl-gamma-D-glutamyl-meso-2,6-diaminopimelate + D-Alanyl-D-alanine <=> ADP + Orthophosphate + UDP-N-acetylmuramoyl-L-alanyl-D-glutamyl-6-carboxy-L-lysyl-D-alanyl-D-alanine (R04617, EC 6.3.2.10). Catalysed by UDP-N-acetylmuramoyl-tripeptide--D-alanyl-D-alanine ligase: murF (SAUSA300_2038).
L-Homoserine <=> L-Aspartate 4-semialdehyde. L-Homoserine + NAD+ <=> L-Aspartate 4-semialdehyde + NADH + H+ (R01773, EC 1.1.1.3). Catalysed by homoserine dehydrogenase: SAUSA300_1226.
L-Homoserine <=> L-Aspartate 4-semialdehyde. L-Homoserine + NADP+ <=> L-Aspartate 4-semialdehyde + NADPH + H+ (R01775, EC 1.1.1.3). Catalysed by homoserine dehydrogenase: SAUSA300_1226.

[Compounds on the reference map, across all species]
Acetyl-CoA; 2-Oxoglutarate; L-Lysine; L-Aspartate; L-Homoserine; 2-Oxoadipate; L-Aspartate 4-semialdehyde; N6-(L-1,3-Dicarboxypropyl)-L-lysine; LL-2,6-Diaminoheptanedioate; meso-2,6-Diaminoheptanedioate; L-2-Aminoadipate; (R)-2-Hydroxybutane-1,2,4-tricarboxylate; 4-Phospho-L-aspartate; L-2-Amino-6-oxoheptanedioate; 2,3,4,5-Tetrahydrodipicolinate; (Z)-But-1-ene-1,2,4-tricarboxylate; L-2-Aminoadipate 6-semialdehyde; N6-Acetyl-LL-2,6-diaminoheptanedioate; N-Succinyl-LL-2,6-diaminoheptanedioate; N-Succinyl-2-L-amino-6-oxoheptanedioate; UDP-N-acetylmuramoyl-L-alanyl-gamma-D-glutamyl-meso-2,6-diaminopimelate; UDP-N-acetylmuramoyl-L-alanyl-D-glutamyl-6-carboxy-L-lysyl-D-alanyl-D-alanine; alpha-Aminoadipoyl-S-acyl enzyme; N-Acetyl-L-2-amino-6-oxopimelate; L-2-Aminoadipate adenylate; Homoisocitrate; L-Pyrrolysine; LysW-gamma-L-alpha-aminoadipate; LysW-gamma-L-alpha-aminoadipyl 6-phosphate; LysW-gamma-L-alpha-aminoadipate 6-semialdehyde; LysW-gamma-L-lysine; (2S,4S)-4-Hydroxy-2,3,4,5-tetrahydrodipicolinate; (2R,3R)-3-Methylornithine; (2R,3R)-3-Methylornithinyl-N6-lysine; (2R,3R)-3-Methylglutamyl-5-semialdehyde-N6-lysine

[Related pathways]
Glycolysis / Gluconeogenesis; Citrate cycle (TCA cycle); Alanine, aspartate and glutamate metabolism; Glycine, serine and threonine metabolism; Lysine degradation; Peptidoglycan biosynthesis; Pyruvate metabolism
